Pathway: Metabolic pathways - Shinella sp. XGS7 (part 4 of 5)
KEGG pathway shin01100
Organism: Shinella sp. XGS7 (Prokaryotes > Bacteria > Alphaproteobacteria > Shinella)
Projected from a reference pathway through KEGG orthologs, so not all of it need apply to this organism.
Only part of this genome's gene assignments is listed here.

[Further reactions]
- D-Mannose 6-phosphate <=> D-Mannose 1-phosphate (R01818, EC 5.4.2.8). Catalysed by phosphomannomutase: LHJ69_16740.
- Pyruvate <=> L-Alanine. L-Alanine + 2-Oxoglutarate <=> Pyruvate + L-Glutamate (R00258, EC 2.6.1.2). Catalysed by alanine-synthesizing transaminase: LHJ69_19040.
- Indoleglycerol phosphate <=> Indole. Indoleglycerol phosphate <=> Indole + D-Glyceraldehyde 3-phosphate (R02340, EC 4.2.1.20). Catalysed by tryptophan synthase alpha chain: trpA (LHJ69_15780).
- Nitrous oxide <=> Nitrogen. Nitrogen + 2 Ferricytochrome c + H2O <=> Nitrous oxide + 2 Ferrocytochrome c + 2 H+ (R02804, EC 1.7.2.4). Catalysed by nitrous-oxide reductase: LHJ69_17860.
- 6-Carboxy-5,6,7,8-tetrahydropterin <=> 7-Carboxy-7-carbaguanine. 6-Carboxy-5,6,7,8-tetrahydropterin <=> 7-Carboxy-7-carbaguanine + Ammonia (R10002, EC 4.3.99.3). Catalysed by 7-carboxy-7-deazaguanine synthase: queE (LHJ69_04245).
- 7-Carboxy-7-carbaguanine <=> 7-Cyano-7-carbaguanine. 2 ATP + Ammonia + 7-Carboxy-7-carbaguanine <=> 2 AMP + 2 Diphosphate + 7-Cyano-7-carbaguanine (R09978, EC 6.3.4.20). Catalysed by 7-cyano-7-deazaguanine synthase: queC (LHJ69_02000).
- 7-Cyano-7-carbaguanine <=> 7-Aminomethyl-7-carbaguanine. 7-Aminomethyl-7-carbaguanine + 2 NADP+ <=> 7-Cyano-7-carbaguanine + 2 NADPH + 2 H+ (R07605, EC 1.7.1.13). Catalysed by 7-cyano-7-deazaguanine reductase: queF (LHJ69_15935).
- 3-Dehydroquinate <=> 3-Dehydroshikimate. 3-Dehydroquinate <=> 3-Dehydroshikimate + H2O (R03084, EC 4.2.1.10). Catalysed by 3-dehydroquinate dehydratase II: aroQ (LHJ69_09710).
- 3-Dehydroshikimate <=> Shikimate. Shikimate + NADP+ <=> 3-Dehydroshikimate + NADPH + H+ (R02413, EC 1.1.1.25). Catalysed by shikimate dehydrogenase: aroE (LHJ69_09730).
- 5-O-(1-Carboxyvinyl)-3-phosphoshikimate <=> Chorismate. 5-O-(1-Carboxyvinyl)-3-phosphoshikimate <=> Chorismate + Orthophosphate (R01714, EC 4.2.3.5). Catalysed by chorismate synthase: aroC (LHJ69_17215).
- D-Glucose 1-phosphate <=> UDP-glucose. UTP + D-Glucose 1-phosphate <=> Diphosphate + UDP-glucose (R00289, EC 2.7.7.9). Catalysed by UTP--glucose-1-phosphate uridylyltransferase: galU (LHJ69_14965).
- 5,10-Methylenetetrahydrofolate <=> 5-Methyltetrahydrofolate. 5-Methyltetrahydrofolate + NAD+ <=> 5,10-Methylenetetrahydrofolate + NADH + H+ (R07168, EC 1.5.1.54). Catalysed by methylenetetrahydrofolate reductase (NADH): metF (LHJ69_08355).
- Thiamin monophosphate <=> Thiamine. Thiamin monophosphate + H2O <=> Thiamine + Orthophosphate (R02135, EC 3.1.3.100). Catalysed by ribosome biogenesis GTPase / thiamine phosphate phosphatase: rsgA (LHJ69_10590), rsgA (LHJ69_14425).
- L-Glutamine <=> Carbamoyl phosphate. 2 ATP + L-Glutamine + HCO3- + H2O <=> 2 ADP + Orthophosphate + L-Glutamate + Carbamoyl phosphate (R00575, EC 6.3.5.5). Catalysed by carbamoyl-phosphate synthase large subunit: carB (LHJ69_18465); carbamoyl-phosphate synthase small subunit: carA (LHJ69_18470).
- Carbamoyl phosphate <=> N-Carbamoyl-L-aspartate. Carbamoyl phosphate + L-Aspartate <=> Orthophosphate + N-Carbamoyl-L-aspartate (R01397, EC 2.1.3.2). Catalysed by aspartate carbamoyltransferase catalytic subunit: LHJ69_09905.
- Orotate + 5-Phospho-alpha-D-ribose 1-diphosphate <=> Orotidine 5'-phosphate. Orotidine 5'-phosphate + Diphosphate <=> Orotate + 5-Phospho-alpha-D-ribose 1-diphosphate (R01870, EC 2.4.2.10). Catalysed by orotate phosphoribosyltransferase: pyrE (LHJ69_02905).
- Orotidine 5'-phosphate <=> UMP. Orotidine 5'-phosphate <=> UMP + CO2 (R00965, EC 4.1.1.23). Catalysed by orotidine-5'-phosphate decarboxylase: pyrF (LHJ69_02310).
- Isocitrate <=> Glyoxylate. Isocitrate <=> Succinate + Glyoxylate (R00479, EC 4.1.3.1). Catalysed by isocitrate/methylisocitrate lyase: aceA.
- 5-Hydroxyisourate <=> 5-Hydroxy-2-oxo-4-ureido-2,5-dihydro-1H-imidazole-5-carboxylate. 5-Hydroxyisourate + H2O <=> 5-Hydroxy-2-oxo-4-ureido-2,5-dihydro-1H-imidazole-5-carboxylate (R06601, EC 3.5.2.17). Catalysed by 5-hydroxyisourate hydrolase: uraH (LHJ69_21870).
- (S)-Allantoin <=> Allantoate. (S)-Allantoin + H2O <=> Allantoate (R02425, EC 3.5.2.5). Catalysed by allantoinase: puuE (LHJ69_21880).
- L-Threonine <=> 2-Oxobutanoate. L-Threonine <=> 2-Oxobutanoate + Ammonia (R00996, EC 4.3.1.19). Catalysed by threonine dehydratase: ilvA (LHJ69_09280).
- Chorismate <=> Anthranilate. Chorismate + Ammonia <=> Anthranilate + Pyruvate + H2O (R00985, EC 4.1.3.27). Catalysed by anthranilate synthase component I: trpE (LHJ69_07455).
- Chorismate <=> Anthranilate. Chorismate + L-Glutamine <=> Anthranilate + Pyruvate + L-Glutamate (R00986, EC 4.1.3.27). Catalysed by anthranilate synthase component I: trpE.
- 1-(2-Carboxyphenylamino)-1-deoxy-D-ribulose 5-phosphate <=> Indoleglycerol phosphate. 1-(2-Carboxyphenylamino)-1-deoxy-D-ribulose 5-phosphate <=> Indoleglycerol phosphate + CO2 + H2O (R03508, EC 4.1.1.48). Catalysed by indole-3-glycerol phosphate synthase: trpC (LHJ69_07475).
- Indoleglycerol phosphate <=> L-Tryptophan. L-Serine + Indoleglycerol phosphate <=> L-Tryptophan + D-Glyceraldehyde 3-phosphate + H2O (R02722, EC 4.2.1.20). Catalysed by tryptophan synthase alpha chain: trpA.
- L-Arginine <=> L-Ornithine + Urea. L-Arginine + H2O <=> L-Ornithine + Urea (R00551, EC 3.5.3.1). Catalysed by arginase: rocF (LHJ69_21210).
- Sedoheptulose 7-phosphate <=> D-glycero-beta-D-manno-Heptose 7-phosphate (R05645, EC 5.3.1.28). Catalysed by D-sedoheptulose 7-phosphate isomerase: LHJ69_09100.
- D-glycero-beta-D-manno-Heptose 1,7-bisphosphate <=> D-glycero-beta-D-manno-Heptose 1-phosphate. D-glycero-beta-D-manno-Heptose 1,7-bisphosphate + H2O <=> D-glycero-beta-D-manno-Heptose 1-phosphate + Orthophosphate (R05647, EC 3.1.3.82). Catalysed by D-glycero-D-manno-heptose 1,7-bisphosphate phosphatase: gmhB.
- O-Phospho-L-homoserine <=> L-Threonine. O-Phospho-L-homoserine + H2O <=> L-Threonine + Orthophosphate (R01466, EC 4.2.3.1). Catalysed by threonine synthase: thrC (LHJ69_19030).
- Dephospho-CoA <=> CoA. ATP + Dephospho-CoA <=> ADP + CoA (R00130, EC 2.7.1.24). Catalysed by dephospho-CoA kinase: coaE (LHJ69_09515).
- L-Arginine <=> N2-Succinyl-L-arginine. Succinyl-CoA + L-Arginine <=> CoA + N2-Succinyl-L-arginine (R00832, EC 2.3.1.109). Catalysed by arginine N-succinyltransferase: LHJ69_13485.
- GTP <=> (8S)-3',8-Cyclo-7,8-dihydroguanosine 5'-triphosphate. GTP + S-Adenosyl-L-methionine + Reduced acceptor <=> (8S)-3',8-Cyclo-7,8-dihydroguanosine 5'-triphosphate + 5'-Deoxyadenosine + L-Methionine + Acceptor (R09394, EC 4.1.99.22). Catalysed by GTP 3',8-cyclase: moaA (LHJ69_19630).
- (8S)-3',8-Cyclo-7,8-dihydroguanosine 5'-triphosphate <=> Precursor Z. (8S)-3',8-Cyclo-7,8-dihydroguanosine 5'-triphosphate + H2O <=> Precursor Z + Diphosphate (R11372, EC 4.6.1.17). Catalysed by cyclic pyranopterin monophosphate synthase: moaC (LHJ69_02775).
- Molybdopterin <=> Adenylated molybdopterin. ATP + Molybdopterin <=> Diphosphate + Adenylated molybdopterin (R09726, EC 2.7.7.75). Catalysed by molybdopterin adenylyltransferase: mog (LHJ69_17550).
- L-Serine <=> Pyruvate. L-Serine <=> Pyruvate + Ammonia (R00220, EC 4.3.1.17, 4.3.1.19). Catalysed by L-serine dehydratase: LHJ69_17115; threonine dehydratase: ilvA.
- 8-Amino-7-(carboxyamino)nonanoate <=> Dethiobiotin. 8-Amino-7-(carboxyamino)nonanoate + ATP <=> Dethiobiotin + ADP + Orthophosphate (R12934, EC 6.3.3.3). Catalysed by dethiobiotin synthetase: bioD.
- L-Histidine <=> Hercynine. L-Histidine + 3 S-Adenosyl-L-methionine + H+ <=> Hercynine + 3 S-Adenosyl-L-homocysteine (R01169, EC 2.1.1.44). Catalysed by L-histidine Nalpha-methyltransferase: egtD (LHJ69_11140).
- UDP-2-acetamido-2-deoxy-alpha-D-ribo-hex-3-uluronate <=> UDP-2-acetamido-3-amino-2,3-dideoxy-alpha-D-glucuronate. UDP-2-acetamido-2-deoxy-alpha-D-ribo-hex-3-uluronate + L-Glutamate <=> UDP-2-acetamido-3-amino-2,3-dideoxy-alpha-D-glucuronate + 2-Oxoglutarate (R10141, EC 2.6.1.98). Catalysed by UDP-2-acetamido-2-deoxy-ribo-hexuluronate aminotransferase: LHJ69_10125.
- GDP-mannose <=> GDP-4-dehydro-6-deoxy-D-mannose. GDP-mannose <=> GDP-4-dehydro-6-deoxy-D-mannose + H2O (R00888, EC 4.2.1.47). Catalysed by GDPmannose 4,6-dehydratase: gmd (LHJ69_15670).
- Sulfate <=> Adenylyl sulfate. ATP + Sulfate <=> Diphosphate + Adenylyl sulfate (R00529, EC 2.7.7.4). Catalysed by bifunctional enzyme CysN/CysC: cysC (LHJ69_15080); sulfate adenylyltransferase subunit 2: cysD (LHJ69_10675).
- Adenylyl sulfate <=> 3'-Phosphoadenylyl sulfate. ATP + Adenylyl sulfate <=> ADP + 3'-Phosphoadenylyl sulfate (R00509, EC 2.7.1.25). Catalysed by bifunctional enzyme CysN/CysC: cysC.
- UDP-alpha-D-galactose <=> UDP-glucose. UDP-glucose <=> UDP-alpha-D-galactose (R00291, EC 5.1.3.2). Catalysed by UDP-glucose 4-epimerase: galE (LHJ69_21405).
- (S)-1-Pyrroline-5-carboxylate <=> L-Proline. L-Proline + NAD+ <=> (S)-1-Pyrroline-5-carboxylate + NADH + H+ (R01248, EC 1.5.1.2). Catalysed by pyrroline-5-carboxylate reductase: proC.
- 3-(Methylthio)propanoyl-CoA <=> 3-(Methylthio)acryloyl-CoA. 3-(Methylthio)propanoyl-CoA + Acceptor <=> 3-(Methylthio)acryloyl-CoA + Reduced acceptor (R11130, EC 1.3.99.41). Catalysed by 3-(methylsulfanyl)propanoyl-CoA dehydrogenase: LHJ69_20670.
- N-Acetylmuramic acid 6-phosphate <=> N-Acetylmuramate. N-Acetylmuramic acid 6-phosphate + H2O <=> N-Acetylmuramate + Orthophosphate (R11785, EC 3.1.3.105). Catalysed by N-acetyl-D-muramate 6-phosphate phosphatase: gph (LHJ69_18070).
- 4-Aminobutanoate <=> Succinate semialdehyde. 4-Aminobutanoate + 2-Oxoglutarate <=> Succinate semialdehyde + L-Glutamate (R01648, EC 2.6.1.19). Catalysed by 4-aminobutyrate aminotransferase / (S)-3-amino-2-methylpropionate transaminase / 5-aminovalerate transaminase: LHJ69_00645.
- Prephenate <=> L-Arogenate. Oxaloacetate + L-Arogenate <=> L-Aspartate + Prephenate (R01731, EC 2.6.1.57). Catalysed by aromatic-amino-acid transaminase: LHJ69_05535, LHJ69_17450.
- L-Arogenate <=> L-Phenylalanine. L-Arogenate <=> L-Phenylalanine + H2O + CO2 (R00691, EC 4.2.1.51). Catalysed by chorismate mutase / prephenate dehydratase: pheA.
- O-Acetyl-L-serine + Hydrogen sulfide <=> L-Cysteine. O-Acetyl-L-serine + Hydrogen sulfide <=> L-Cysteine + Acetate (R00897, EC 2.5.1.47). Catalysed by cysteine synthase: cysK (LHJ69_22790).
- Nitrate <=> Nitrite. Nitrate + Hydroquinone <=> Nitrite + Quinone + H2O (R09497, EC 1.7.5.1). Catalysed by nitrate reductase / nitrite oxidoreductase, beta subunit: narH; nitrate reductase gamma subunit: narI.
- UDP-N-acetyl-alpha-D-glucosamine <=> UDP-N-acetyl-D-mannosamine (R00420, EC 5.1.3.14). Catalysed by UDP-N-acetylglucosamine 2-epimerase (non-hydrolysing): wecB (LHJ69_21455).
- Hexadecanoic acid <=> Palmitoyl-CoA. ATP + Hexadecanoic acid + CoA <=> AMP + Palmitoyl-CoA + Diphosphate (R01280, EC 6.2.1.3). Catalysed by long-chain-fatty-acid---CoA ligase: LHJ69_02470.
- Ubiquinone + NADH + H+ => Ubiquinol + NAD+. Ubiquinone + NADH + H+ + 4 H+ <=> Ubiquinol + NAD+ + 4 H+ (R11945, EC 7.1.1.2). Catalysed by NADH-quinone oxidoreductase subunit E: nuoE (LHJ69_17340); NADH-quinone oxidoreductase subunit F: nuoF (LHJ69_17335); NADH-quinone oxidoreductase subunit G: nuoG (LHJ69_17330); NADH-quinone oxidoreductase subunit H: nuoH (LHJ69_17325); NADH-quinone oxidoreductase subunit I: nuoI (LHJ69_17320); NADH-quinone oxidoreductase subunit K: nuoK (LHJ69_17310); NADH-quinone oxidoreductase subunit L: nuoL (LHJ69_17305); NADH-quinone oxidoreductase subunit N: nuoN (LHJ69_17295).
- D-Ribose 5-phosphate <=> 5-Phospho-alpha-D-ribose 1-diphosphate. ATP + D-Ribose 5-phosphate <=> AMP + 5-Phospho-alpha-D-ribose 1-diphosphate (R01049, EC 2.7.6.1). Catalysed by ribose-phosphate pyrophosphokinase: LHJ69_23130.
- Thiosulfate <=> Sulfate. Thiosulfate + 5 H2O + 8 Ferricytochrome c <=> 2 Sulfate + 8 Ferrocytochrome c + 10 H+ (R10151). Catalysed by L-cysteine S-thiosulfotransferase: soxA (LHJ69_03655); L-cysteine S-thiosulfotransferase: soxX (LHJ69_03650); sulfane dehydrogenase subunit SoxC: soxC (LHJ69_03675); sulfur-oxidizing protein SoxY: soxY (LHJ69_03665); sulfur-oxidizing protein SoxZ: soxZ (LHJ69_03660).
- 2-Oxoadipate <=> Glutaryl-CoA. 2-Oxoadipate + CoA + NAD+ <=> Glutaryl-CoA + CO2 + NADH + H+ (R01933, EC 1.2.1.-). Catalysed by dihydrolipoyl dehydrogenase: lpdA; 2-oxoglutarate dehydrogenase E2 component (dihydrolipoamide succinyltransferase): odhB (LHJ69_20630).
- Malonyl-[acyl-carrier protein] + Hexadecanoyl-[acp] <=> 3-Oxostearoyl-[acp]. Hexadecanoyl-[acp] + Malonyl-[acyl-carrier protein] <=> 3-Oxostearoyl-[acp] + Acyl-carrier protein + CO2 (R07762, EC 2.3.1.179). Catalysed by 3-oxoacyl-[acyl-carrier-protein] synthase II: fabF.
- 3-Oxostearoyl-[acp] <=> (3R)-3-Hydroxyoctadecanoyl-[acyl-carrier protein]. 3-Oxostearoyl-[acp] + NADPH + H+ <=> (3R)-3-Hydroxyoctadecanoyl-[acyl-carrier protein] + NADP+ (R07763, EC 1.1.1.100). Catalysed by 3-oxoacyl-[acyl-carrier protein] reductase: LHJ69_07970.
- (3R)-3-Hydroxyoctadecanoyl-[acyl-carrier protein] <=> (2E)-Octadecenoyl-[acp]. (3R)-3-Hydroxyoctadecanoyl-[acyl-carrier protein] <=> (2E)-Octadecenoyl-[acp] + H2O (R07764, EC 2.3.1.-, 4.2.1.-). Catalysed by 3-hydroxyacyl-[acyl-carrier-protein] dehydratase: fabZ.
- (2E)-Octadecenoyl-[acp] <=> Octadecanoyl-[acyl-carrier protein]. (2E)-Octadecenoyl-[acp] + NADH + H+ <=> Octadecanoyl-[acyl-carrier protein] + NAD+ (R07765, EC 1.3.1.9). Catalysed by enoyl-[acyl-carrier protein] reductase I: fabI.
- Retinol <=> Retinal. Retinol + NAD+ <=> Retinal + NADH + H+ (R02124, EC 1.1.1.1). Catalysed by S-(hydroxymethyl)glutathione dehydrogenase / alcohol dehydrogenase: LHJ69_21855; alcohol dehydrogenase, propanol-preferring: adhP (LHJ69_00770).
- CoA <=> Acyl-carrier protein. CoA + Apo-[acyl-carrier protein] <=> Adenosine 3',5'-bisphosphate + Acyl-carrier protein (R01625, EC 2.7.8.7). Catalysed by holo-[acyl-carrier protein] synthase: acpS (LHJ69_10345).
- Poly-beta-hydroxybutyrate <=> (R)-3-((R)-3-Hydroxybutanoyloxy)butanoate. Poly-beta-hydroxybutyrate + H2O <=> Poly[(R)-3-hydroxybutanoate]x + (R)-3-((R)-3-Hydroxybutanoyloxy)butanoate (R05118, EC 3.1.1.75). Catalysed by poly(3-hydroxybutyrate) depolymerase: phaZ (LHJ69_17455).
- 3-Oxopropanoate <=> beta-Alanine. L-Alanine + 3-Oxopropanoate <=> Pyruvate + beta-Alanine (R00907, EC 2.6.1.18). Catalysed by beta-alanine--pyruvate transaminase: LHJ69_17660.
- 3-Oxopropanoate <=> beta-Alanine. beta-Alanine + 2-Oxoglutarate <=> 3-Oxopropanoate + L-Glutamate (R00908, EC 2.6.1.19). Catalysed by 4-aminobutyrate aminotransferase / (S)-3-amino-2-methylpropionate transaminase / 5-aminovalerate transaminase: LHJ69_00645.
- Propanoyl-CoA <=> 2-Methylacetoacetyl-CoA. Propanoyl-CoA + Acetyl-CoA <=> CoA + 2-Methylacetoacetyl-CoA (R00927, EC 2.3.1.16). Catalysed by acetyl-CoA acyltransferase: LHJ69_22910.
- L-Glutamate <=> L-Glutamine. L-Glutamine + H2O <=> L-Glutamate + Ammonia (R00256, EC 6.3.5.5). Catalysed by carbamoyl-phosphate synthase large subunit: carB; carbamoyl-phosphate synthase small subunit: carA.
- L-Glutamate <=> D-Glutamate (R00260, EC 5.1.1.3). Catalysed by glutamate racemase: murI (LHJ69_20685).
- Glyoxylate <=> Glycolate. Glycolate + NADP+ <=> Glyoxylate + NADPH + H+ (R00465, EC 1.1.1.79). Catalysed by glyoxylate/hydroxypyruvate/2-ketogluconate reductase: LHJ69_10800.
- (4R)-4-Hydroxy-2-oxoglutarate <=> L-erythro-4-Hydroxyglutamate. D-Aspartate + (4R)-4-Hydroxy-2-oxoglutarate <=> Oxaloacetate + L-erythro-4-Hydroxyglutamate (R05053, EC 2.6.1.21). Catalysed by D-alanine transaminase: LHJ69_01595.
- Glyoxylate <=> Glycolate. Glycolate + Acceptor <=> Glyoxylate + Reduced acceptor (R00476, EC 1.1.99.14). Catalysed by glycolate dehydrogenase FAD-binding subunit: glcE; glycolate dehydrogenase iron-sulfur subunit: glcF.
- Glycine <=> L-2-Amino-3-oxobutanoic acid. Acetyl-CoA + Glycine <=> CoA + L-2-Amino-3-oxobutanoic acid (R00371, EC 2.3.1.29). Catalysed by glycine C-acetyltransferase: kbl (LHJ69_17245).
- Glycine <=> L-Threonine. L-Threonine <=> Glycine + Acetaldehyde (R00751, EC 4.1.2.48). Catalysed by threonine aldolase: ltaE (LHJ69_07465).
- Pyruvate <=> (S)-Lactate. (S)-Lactate + 2 Ferricytochrome c <=> Pyruvate + 2 Ferrocytochrome c + 2 H+ (R00196, EC 1.1.2.3). Catalysed by L-lactate dehydrogenase (cytochrome): LHJ69_19540.
- Acetaldehyde <=> Phosphonoacetaldehyde. Phosphonoacetaldehyde + H2O <=> Acetaldehyde + Orthophosphate (R00747, EC 3.11.1.1). Catalysed by phosphonoacetaldehyde hydrolase: LHJ69_19245.
- (R)-Lactate <=> Methylglyoxal. (R)-Lactate <=> Methylglyoxal + H2O (R09796, EC 4.2.1.130). Catalysed by D-lactate dehydratase / protein deglycase: hchA (LHJ69_21075).
- Pyruvate <=> Acetyl-CoA. Pyruvate + CoA + NAD+ <=> Acetyl-CoA + CO2 + NADH + H+ (R00209, EC 1.2.1.104). Catalysed by pyruvate dehydrogenase E1 component: aceE (LHJ69_10850); dihydrolipoyl dehydrogenase: lpdA; pyruvate dehydrogenase E2 component (dihydrolipoyllysine-residue acetyltransferase): aceF (LHJ69_10855).
- Pyruvate <=> D-Alanine. D-Alanine + 2-Oxoglutarate <=> Pyruvate + D-Glutamate (R01148, EC 2.6.1.21). Catalysed by D-alanine transaminase: LHJ69_01595.
- Pyruvate <=> D-Alanine. D-Amino acid + Pyruvate <=> 2-Oxo acid + D-Alanine (R01344, EC 2.6.1.21). Catalysed by D-alanine transaminase: LHJ69_01595.
- Pyruvate <=> Mercaptopyruvate. Mercaptopyruvate + Thioredoxin <=> Hydrogen sulfide + Pyruvate + Thioredoxin disulfide (R03105, EC 2.8.1.2). Catalysed by thiosulfate/3-mercaptopyruvate sulfurtransferase: LHJ69_11520.
- Phosphoenolpyruvate <=> Pyruvate. Nucleoside triphosphate + Pyruvate <=> NDP + Phosphoenolpyruvate (R02320, EC 2.7.1.40). Catalysed by pyruvate kinase: pyk.
- Oxaloacetate <=> L-Aspartate. L-Aspartate + H2O + Oxygen <=> Oxaloacetate + Ammonia + Hydrogen peroxide (R00357, EC 1.4.3.16). Catalysed by L-aspartate oxidase: nadB.
- 2-Oxoglutarate <=> Succinyl-CoA. 2-Oxoglutarate + CoA + NAD+ <=> Succinyl-CoA + CO2 + NADH + H+ (R08549, EC 1.2.1.105). Catalysed by dihydrolipoyl dehydrogenase: lpdA; 2-oxoglutarate dehydrogenase E2 component (dihydrolipoamide succinyltransferase): odhB.
- Succinate semialdehyde <=> 2,4-Dihydroxyhept-2-enedioate. Succinate semialdehyde + Pyruvate <=> 2,4-Dihydroxyhept-2-enedioate (R01647, EC 4.1.2.52). Catalysed by 4-hydroxy-2-oxoheptanedioate aldolase: hpaI (LHJ69_07790).
- (S)-Methylmalonate semialdehyde <=> L-3-Aminoisobutanoate. L-Alanine + (S)-Methylmalonate semialdehyde <=> Pyruvate + L-3-Aminoisobutanoate (R04187, EC 2.6.1.18). Catalysed by beta-alanine--pyruvate transaminase: LHJ69_17660.
- (S)-Methylmalonate semialdehyde <=> L-3-Aminoisobutanoate. L-3-Aminoisobutanoate + 2-Oxoglutarate <=> (S)-Methylmalonate semialdehyde + L-Glutamate (R04188, EC 2.6.1.22). Catalysed by 4-aminobutyrate aminotransferase / (S)-3-amino-2-methylpropionate transaminase / 5-aminovalerate transaminase: LHJ69_00645.
- D-Phenylalanine <=> Phenylpyruvate. D-Phenylalanine + 2-Oxoglutarate <=> Phenylpyruvate + D-Glutamate (R01582, EC 2.6.1.21). Catalysed by D-alanine transaminase: LHJ69_01595.
- L-Phenylalanine <=> N-Acetyl-L-phenylalanine. Acetyl-CoA + L-Phenylalanine <=> CoA + N-Acetyl-L-phenylalanine (R00693, EC 2.3.1.53). Catalysed by L-phenylalanine/L-methionine N-acetyltransferase: LHJ69_11860.
- L-Phenylalanine <=> 2-Phenylacetamide. L-Phenylalanine + Oxygen <=> 2-Phenylacetamide + CO2 (R00698, EC 1.11.1.21). Catalysed by catalase-peroxidase: katG (LHJ69_04790).
- 4-Coumaryl alcohol <=> p-Hydroxyphenyl lignin (R04007, EC 1.11.1.21). Catalysed by catalase-peroxidase: katG.
- Coniferyl alcohol <=> Guaiacyl lignin (R02596, EC 1.11.1.21). Catalysed by catalase-peroxidase: katG.
- Sinapyl alcohol <=> Syringyl lignin (R03919, EC 1.11.1.21). Catalysed by catalase-peroxidase: katG.
- Itaconate <=> Itaconyl-CoA. ATP + Itaconate + CoA <=> ADP + Orthophosphate + Itaconyl-CoA (R02404, EC 6.2.1.5). Catalysed by succinyl-CoA synthetase alpha subunit: sucD; succinyl-CoA synthetase beta subunit: sucC.
- Glycerone phosphate <=> Methylglyoxal. Glycerone phosphate <=> Methylglyoxal + Orthophosphate (R01016, EC 4.2.3.3). Catalysed by methylglyoxal synthase: LHJ69_07095.
- D-Fructose 6-phosphate <=> D-Fructose 1,6-bisphosphate. Diphosphate + D-Fructose 6-phosphate <=> Orthophosphate + D-Fructose 1,6-bisphosphate (R00764, EC 2.7.1.90). Catalysed by ATP-dependent phosphofructokinase / diphosphate-dependent phosphofructokinase: LHJ69_00730.
- GDP <=> GTP. GTP + Pyruvate <=> GDP + Phosphoenolpyruvate (R00430, EC 2.7.1.40). Catalysed by pyruvate kinase: pyk.
- Xanthosine 5'-phosphate <=> Xanthosine. Xanthosine 5'-phosphate + H2O <=> Xanthosine + Orthophosphate (R02719, EC 3.1.3.5). Catalysed by 5'/3'-nucleotidase: surE.
- dGTP <=> dGMP. dGTP + H2O <=> dGMP + Diphosphate (R01855, EC 3.6.1.-). Catalysed by XTP/dITP diphosphohydrolase: rdgB (LHJ69_19360).
- dGTP <=> Deoxyguanosine. dGTP + H2O <=> Deoxyguanosine + Triphosphate (R01856, EC 3.1.5.1). Catalysed by dGTPase: LHJ69_09390.
- Deoxyguanosine <=> dGMP. dGMP + H2O <=> Deoxyguanosine + Orthophosphate (R01968, EC 3.1.3.5). Catalysed by 5'/3'-nucleotidase: surE.
- Tetrahydrofolate <=> 10-Formyltetrahydrofolate. 10-Formyltetrahydrofolate + H2O <=> Formate + Tetrahydrofolate (R00944, EC 3.5.1.10). Catalysed by formyltetrahydrofolate deformylase: purU (LHJ69_11660).
- Tetrahydrofolate <=> 10-Formyltetrahydrofolate. L-Methionyl-tRNA + 10-Formyltetrahydrofolate <=> Tetrahydrofolate + N-Formylmethionyl-tRNA (R03940, EC 2.1.2.9). Catalysed by methionyl-tRNA formyltransferase: fmt (LHJ69_08120).
- Tetrahydrofolate <=> 5,10-Methenyltetrahydrofolate. 5'-Phosphoribosylglycinamide + 5,10-Methenyltetrahydrofolate + H2O <=> 5'-Phosphoribosyl-N-formylglycinamide + Tetrahydrofolate (R04326, EC 2.1.2.2). Catalysed by phosphoribosylglycinamide formyltransferase 1: purN.
- Thiosulfate <=> Sulfite. Thiosulfate + Cyanide ion <=> Sulfite + Thiocyanate (R01931, EC 2.8.1.1). Catalysed by thiosulfate/3-mercaptopyruvate sulfurtransferase: LHJ69_11520.
- Adenosine <=> Adenine. Adenosine + Orthophosphate <=> Adenine + alpha-D-Ribose 1-phosphate (R01561, EC 2.4.2.1). Catalysed by purine-nucleoside/S-methyl-5'-thioadenosine phosphorylase / adenosine deaminase: pgeF.
- dATP <=> dADP. dATP + Pyruvate <=> dADP + Phosphoenolpyruvate (R01138, EC 2.7.1.40). Catalysed by pyruvate kinase: pyk.
- dADP <=> dAMP. ATP + dAMP <=> ADP + dADP (R01547, EC 2.7.4.3). Catalysed by adenylate kinase: adk.
- dAMP <=> Deoxyadenosine. dAMP + H2O <=> Deoxyadenosine + Orthophosphate (R02088, EC 3.1.3.5). Catalysed by 5'/3'-nucleotidase: surE.
- Methanesulfonic acid <=> Sulfite. Methanesulfonic acid + Reduced FMN + Oxygen <=> FMN + Sulfite + H2O + Formaldehyde (R10206, EC 1.14.14.34, 1.14.14.5). Catalysed by FMN reductase: ssuE (LHJ69_03785); alkanesulfonate monooxygenase: ssuD (LHJ69_03775).
- Cob(I)yrinate a,c diamide <=> Adenosyl cobyrinate a,c diamide. Cob(I)yrinate a,c diamide + ATP <=> Adenosyl cobyrinate a,c diamide + Triphosphate (R05220, EC 2.5.1.17). Catalysed by cob(I)alamin adenosyltransferase: cobO.
- Dimethylallyl diphosphate <=> tRNA containing 6-isopentenyladenosine. Dimethylallyl diphosphate + tRNA adenine <=> Diphosphate + tRNA containing 6-isopentenyladenosine (R01122, EC 2.5.1.75). Catalysed by tRNA dimethylallyltransferase: miaA (LHJ69_16305).
- 3-Methyl-2-oxobutanoic acid <=> L-Valine. L-Valine + Pyruvate <=> 3-Methyl-2-oxobutanoic acid + L-Alanine (R01215, EC 2.6.1.66). Catalysed by alanine-synthesizing transaminase: LHJ69_19040.
- D-Fructose 1-phosphate <=> Glycerone phosphate. D-Fructose 1-phosphate <=> Glycerone phosphate + D-Glyceraldehyde (R02568, EC 4.1.2.13). Catalysed by fructose-bisphosphate aldolase, class II: fba.
- beta-D-Glucose <=> beta-D-Glucose 6-phosphate. ATP + beta-D-Glucose <=> ADP + beta-D-Glucose 6-phosphate (R01600, EC 2.7.1.2). Catalysed by glucokinase: glk.
- CMP <=> Cytidine. CMP + H2O <=> Cytidine + Orthophosphate (R00511, EC 3.1.3.5). Catalysed by 5'/3'-nucleotidase: surE.
- Cytidine <=> Uridine. Cytidine + H2O <=> Uridine + Ammonia (R01878, EC 3.5.4.5). Catalysed by cytidine deaminase: cdd (LHJ69_14600).
- CMP <=> Cytidine. ATP + Cytidine <=> ADP + CMP (R00513, EC 2.7.1.48). Catalysed by uridine kinase: udk (LHJ69_08830).
- CMP <=> Cytidine. UTP + Cytidine <=> UDP + CMP (R00516). Catalysed by uridine kinase: udk.
- CMP <=> Cytidine. GTP + Cytidine <=> GDP + CMP (R00517, EC 2.7.1.48). Catalysed by uridine kinase: udk.
- CMP <=> Cytidine. dATP + Cytidine <=> dADP + CMP (R01548). Catalysed by uridine kinase: udk.
- CMP <=> Cytidine. dGTP + Cytidine <=> dGDP + CMP (R02091). Catalysed by uridine kinase: udk.
- CMP <=> Cytidine. dCTP + Cytidine <=> dCDP + CMP (R02371). Catalysed by uridine kinase: udk.
- CMP <=> Cytidine. dUTP + Cytidine <=> dUDP + CMP (R02372). Catalysed by uridine kinase: udk.
- dUDP <=> dUMP. ATP + dUMP <=> ADP + dUDP (R02098, EC 2.7.4.9). Catalysed by dTMP kinase: tmk.
- dUMP <=> dCMP. dCMP + H2O <=> dUMP + Ammonia (R01663, EC 3.5.4.12). Catalysed by dCMP deaminase: LHJ69_20080.
- D-Lysine <=> 6-Amino-2-oxohexanoate. D-Lysine + 2-Oxo acid <=> 6-Amino-2-oxohexanoate + D-Amino acid (R02851, EC 2.6.1.21). Catalysed by D-alanine transaminase: LHJ69_01595.
- L-Pipecolate <=> Delta1-Piperideine-2-carboxylate. L-Pipecolate + NAD+ <=> Delta1-Piperideine-2-carboxylate + NADH + H+ (R02201, EC 1.5.1.1). Catalysed by 1-piperideine-2-carboxylate/1-pyrroline-2-carboxylate reductase [NAD(P)H]: LHJ69_10875.
- L-Serine <=> Dehydroalanine. L-Serine <=> Dehydroalanine + H2O (R00590, EC 4.3.1.17). Catalysed by L-serine dehydratase: LHJ69_17115.
- L-Serine <=> 5,10-Methylenetetrahydromethanopterin. L-Serine + 5,6,7,8-Tetrahydromethanopterin <=> 5,10-Methylenetetrahydromethanopterin + Glycine + H2O (R09099, EC 2.1.2.1). Catalysed by glycine hydroxymethyltransferase: LHJ69_16590.
- Chitobiose <=> N-Acetyl-D-glucosamine. Chitobiose + H2O <=> 2 N-Acetyl-D-glucosamine (R00022, EC 3.2.1.52). Catalysed by beta-N-acetylhexosaminidase: nagZ (LHJ69_07505).
- Uroporphyrinogen I <=> Coproporphyrinogen I. Uroporphyrinogen I <=> Coproporphyrinogen I + 4 CO2 (R04972, EC 4.1.1.37). Catalysed by uroporphyrinogen decarboxylase: hemE.
- Heme <=> Heme O. Heme + H2O + trans,trans-Farnesyl diphosphate <=> Heme O + Diphosphate (R07411, EC 2.5.1.141). Catalysed by heme o synthase: cyoE (LHJ69_10025).
- L-Proline <=> 1-Pyrroline-2-carboxylate. L-Proline + NAD+ <=> 1-Pyrroline-2-carboxylate + NADH + H+ (R01246, EC 1.5.1.1). Catalysed by 1-piperideine-2-carboxylate/1-pyrroline-2-carboxylate reductase [NAD(P)H]: LHJ69_10875.
- L-Proline <=> 1-Pyrroline-2-carboxylate. L-Proline + NADP+ <=> 1-Pyrroline-2-carboxylate + NADPH + H+ (R01249, EC 1.5.1.1). Catalysed by 1-piperideine-2-carboxylate/1-pyrroline-2-carboxylate reductase [NAD(P)H]: LHJ69_10875.
- Hydroxyproline <=> L-1-Pyrroline-3-hydroxy-5-carboxylate. Hydroxyproline + NAD+ <=> L-1-Pyrroline-3-hydroxy-5-carboxylate + NADH + H+ (R03291, EC 1.5.1.2). Catalysed by pyrroline-5-carboxylate reductase: proC.
- Hydroxyproline <=> L-1-Pyrroline-3-hydroxy-5-carboxylate. Hydroxyproline + NADP+ <=> L-1-Pyrroline-3-hydroxy-5-carboxylate + NADPH + H+ (R03293, EC 1.5.1.2). Catalysed by pyrroline-5-carboxylate reductase: proC.
- UMP <=> Uridine. UMP + H2O <=> Uridine + Orthophosphate (R00963, EC 3.1.3.5). Catalysed by 5'/3'-nucleotidase: surE.
- UMP <=> Uracil. UMP + Diphosphate <=> Uracil + 5-Phospho-alpha-D-ribose 1-diphosphate (R00966, EC 2.4.2.9). Catalysed by uracil phosphoribosyltransferase: upp (LHJ69_15545); pyrimidine operon attenuation protein / uracil phosphoribosyltransferase: pyrR (LHJ69_09900).
- UMP <=> Uridine. UTP + Uridine <=> UDP + UMP (R00967). Catalysed by uridine kinase: udk.
- UMP <=> Uridine. GTP + Uridine <=> GDP + UMP (R00968, EC 2.7.1.48). Catalysed by uridine kinase: udk.
- UMP <=> Uridine. ITP + Uridine <=> IDP + UMP (R00970). Catalysed by uridine kinase: udk.
- UMP <=> Uridine. dGTP + Uridine <=> dGDP + UMP (R01880). Catalysed by uridine kinase: udk.
- UMP <=> Uridine. dTTP + Uridine <=> dTDP + UMP (R02097). Catalysed by uridine kinase: udk.
- UMP <=> Uridine. dCTP + Uridine <=> dCDP + UMP (R02327). Catalysed by uridine kinase: udk.
- UMP <=> Uridine. dUTP + Uridine <=> dUDP + UMP (R02332). Catalysed by uridine kinase: udk.
- Thiamin diphosphate <=> Thiamin monophosphate. Thiamin diphosphate + H2O <=> Thiamin monophosphate + Orthophosphate (R00615, EC 3.6.1.-). Catalysed by ribosome biogenesis GTPase / thiamine phosphate phosphatase: rsgA.
